Penicillin and cephalosporin biosynthesis in Burkholderia mallei (strain SAVP1)
Subsystem of Path2Models BMID000000140583, a genome-scale metabolic model of Burkholderia mallei (strain SAVP1). It holds 2 reactions and 5 genes.
The model assigns no subsystems; reactions are grouped by the KEGG pathway of their KEGG reaction, so a group may be only a fragment of its pathway. Arrows are two-way because the pipeline did not curate directions.

1. Penicillin amidohydrolase, EC 3.5.1.11
   H2O + penicillin <=> 6-aminopenicillanic acid zwitterion + fatty acid anion  (intracellular)
   Genes: BMASAVP1_0887 or BMASAVP1_A1484 or MetaCyc_GHFL_4418_MONOMER or MetaCyc_GHFL_1485_MONOMER

2. Penicillin hydrolase, EC 3.5.2.6
   H2O + penicillin <=> penicilloic acid  (intracellular)
   Genes: BMASAVP1_0257

Genes: BMASAVP1_0887, BMASAVP1_A1484, MetaCyc_GHFL_4418_MONOMER, MetaCyc_GHFL_1485_MONOMER, BMASAVP1_0257